Pathway: Arabinogalactan biosynthesis - Mycobacterium - Pseudomonas putida BIRD-1
KEGG pathway ppb00572
Organism: Pseudomonas putida BIRD-1 (Prokaryotes > Bacteria > other Gammaproteobacteria > Pseudomonas)
Projected from a reference pathway through KEGG orthologs, so not all of it need apply to this organism.
Class: Metabolism > Glycan biosynthesis and metabolism

Reactions
- GlcNAc-pyrophosphoryldecaprenol + dTDP-L-rhamnose => Rhamnosyl-N-acetyl-glucosaminyl-decaprenyl diphosphate. dTDP-L-rhamnose + GlcNAc-pyrophosphoryldecaprenol <=> dTDP + Rhamnosyl-N-acetyl-glucosaminyl-decaprenyl diphosphate (R12077, EC 2.4.1.289). Catalysed by N-acetylglucosaminyl-diphospho-decaprenol L-rhamnosyltransferase: PPUBIRD1_2597.
